blankName (saracardoso/Metabolic_Models): Oxidative phosphorylation
Organism: Homo sapiens
10 reactions and 100 genes.

reaction | equation | compartment | EC | gene rule | PMID
MAR03975 | H2O + PPi → H+ + 2 Pi | endoplasmic reticulum | 3.6.1.1 | LHPP or PPA2 or PRUNE1 or PPA1 | 10542310, 16300924
MAR03977 | H2O + PPi → H+ + 2 Pi | cytosol | 3.6.1.1 | LHPP or PPA2 or PRUNE1 or PPA1 | 10542310, 16300924
MAR03979 | H2O + PPi → H+ + 2 Pi | peroxisome | 3.6.1.1 | LHPP or PPA2 or PRUNE1 or PPA1 | 10542310, 16300924
MAR06911 | FADH2 + ubiquinone ⇌ FAD + ubiquinol | mitochondria | 1.5.5.1 | ETFB or ETFA or SDHC or ETFDH | -
MAR06912 | H2O + PPi → H+ + 2 Pi | mitochondria | 3.6.1.1 | LHPP or PPA2 or PRUNE1 or PPA1 | 10542310, 16300924
MAR06916 | ADP [mitochondria] + Pi [mitochondria] + 3 H+ [inner mitochondria] → ATP [mitochondria] + 2 H+ [mitochondria] + H2O [mitochondria] | several | 3.6.1.3, 3.6.1.5, 3.6.3.1, 3.6.3.10, 3.6.3.14, 3.6.3.8, 3.6.3.9, 3.6.4.3, 3.6.4.4, 3.6.4.6, 3.6.4.12, 3.6.4.13 | ATP5F1D and ATP5F1B and ATP5PB and ATP5F1E and ATP5MC2 and ATP5F1A and ATP5MC3 and ATP5PF and ATP5MJ and ATP5MC1 and ATP5F1C and ATP5MG and ATP5PD and ATP5ME and ATP5MK and MT-ATP6 and MT-ATP8 and ATP5MF and ATP5PO | 2687158
MAR06921 | 5 H+ [mitochondria] + NADH [mitochondria] + ubiquinone [mitochondria] → NAD+ [mitochondria] + ubiquinol [mitochondria] + 4 H+ [inner mitochondria] | several | 1.6.5.3 | NDUFAB1 and NDUFS1 and NDUFB4 and NDUFB2 and NDUFB7 and NDUFC1 and NDUFS8 and NDUFS7 and NDUFB3 and NDUFA8 and NDUFA1 and NDUFA5 and NDUFA10 and NDUFA2 and NDUFB5 and NDUFA9 and NDUFB10 and NDUFS6 and NDUFB11 and NDUFB9 and NDUFC2 and NDUFS2 and NDUFV3 and NDUFS4 and NDUFB6 and NDUFB8 and NDUFV1 and NDUFS5 and NDUFA3 and NDUFA11 and NDUFV2 and NDUFB1 and NDUFA12 and NDUFA6 and NDUFA13 and COXFA4 and MT-ND6 and MT-ND2 and MT-ND5 and MT-ND3 and MT-ND4 and MT-ND1 and MT-ND4L and NDUFS3 | 8443209 Closed in the default model.
MAR06914 | 4 ferrocytochrome C [mitochondria] + 8 H+ [mitochondria] + O2 [mitochondria] → 4 ferricytochrome C [mitochondria] + 2 H2O [mitochondria] + 4 H+ [inner mitochondria] | several | 1.9.3.1 | COX6A1 and COX7A2 and COX6B1 and COX7C and COX4I2 and COX4I1 and COX7B and COX5B and COX6A2 and COX6B2 and COX7A1 and COX6C and COX7B2 and COX8A and COX5A and COX8C and MT-CO2 and MT-CO1 and MT-CO3 | 3030416 Closed in the default model.
MAR06918 | 2 ferricytochrome C [mitochondria] + 2 H+ [mitochondria] + ubiquinol [mitochondria] → 2 ferrocytochrome C [mitochondria] + ubiquinone [mitochondria] + 4 H+ [inner mitochondria] | several | 1.10.2.2 | UQCRC1 and UQCR11 and UQCRC2 and UQCRB and UQCRQ and UQCRFS1 and UQCRH and CYC1 and UQCR10 and MT-CYB | 459885
CYOOm3i | 4 ferrocytochrome C [mitochondria] + 7.92 H+ [mitochondria] + O2 [mitochondria] → 4 ferricytochrome C [mitochondria] + 1.96 H2O [mitochondria] + 0.02 O2- [mitochondria] + 4 H+ [inner mitochondria] | several | - | COX6A1 and COX7A2 and COX6B1 and COX7C and COX4I2 and COX4I1 and COX7B and COX5B and COX6A2 and COX6B2 and COX7A1 and COX6C and COX7B2 and COX8A and COX5A and COX8C and MT-CO2 and MT-CO1 and MT-CO3 | -

Genes: LHPP, PPA2, PRUNE1, PPA1, ETFB, ETFA, SDHC, ETFDH, COX6A1, COX7A2, COX6B1, COX7C, COX4I2, COX4I1, COX7B, COX5B, COX6A2, COX6B2, COX7A1, COX6C, COX7B2, COX8A, COX5A, COX8C, MT-CO2, MT-CO1, MT-CO3, ATP5F1D, ATP5F1B, ATP5PB, ATP5F1E, ATP5MC2, ATP5F1A, ATP5MC3, ATP5PF, ATP5MJ, ATP5MC1, ATP5F1C, ATP5MG, ATP5PD, ATP5ME, ATP5MK, MT-ATP6, MT-ATP8, ATP5MF, ATP5PO, UQCRC1, UQCR11, UQCRC2, UQCRB, UQCRQ, UQCRFS1, UQCRH, CYC1, UQCR10, MT-CYB, NDUFAB1, NDUFS1, NDUFB4, NDUFB2, NDUFB7, NDUFC1, NDUFS8, NDUFS7, NDUFB3, NDUFA8, NDUFA1, NDUFA5, NDUFA10, NDUFA2, NDUFB5, NDUFA9, NDUFB10, NDUFS6, NDUFB11, NDUFB9, NDUFC2, NDUFS2, NDUFV3, NDUFS4, NDUFB6, NDUFB8, NDUFV1, NDUFS5, NDUFA3, NDUFA11, NDUFV2, NDUFB1, NDUFA12, NDUFA6, NDUFA13, COXFA4, MT-ND6, MT-ND2, MT-ND5, MT-ND3, MT-ND4, MT-ND1, MT-ND4L, NDUFS3